One subsystem of AGORA2 Escherichia coli 99 1805, a genome-scale metabolic model of Escherichia coli 99 1805, version 2.01: 6 reactions and 8 genes.

1. Carnityl-CoA dehydratse, EC 4.2.1.149
   L-Carnitinyl-CoA <-> crotonobetainyl-CoA + H2O  (cytosol)
   Genes: WP_001310172.1 or BC69_RS00635

2. 2,3-dihydroxybenzoate adenylate synthase, EC 2.7.7.58
   2,3-Dihydroxybenzoate + ATP + H+ -> (2,3-Dihydroxybenzoyl)adenylate + Diphosphate  (cytosol)
   Genes: BC69_RS03540

3. Protein arginine iminohydrolase
   L-Arginyl-Protein + H2O + H+ <-> Ammonium + Protein L-citrulline  (cytosol)
   Genes: BC69_RS03205

4. NADPH protein-disulfide oxidoreductase
   NADP+ + Protein dithiol <-> H+ + NADPH + Protein disulfide  (cytosol)
   Genes: BC69_RS24430

5. triphosphoribosyl-dephospho-CoA synthase
   ATP + Dephospho-CoA + H+ <-> Adenine + 2-(5-triphosphoribosyl)-3-dephospho-CoA  (cytosol)
   Genes: BC69_RS15520 or WP_001295473.1

6. Peptide-methionine thioredoxin-disulfide S-oxidoreductase
   H2O + Peptide-L-methionine + Oxidized thioredoxin <-> Peptide-L-methionine (R)-S-oxide + Reduced thioredoxin  (cytosol)
   Genes: BC69_RS10930

Genes: WP_001310172.1, BC69_RS00635, BC69_RS03540, BC69_RS03205, BC69_RS24430, BC69_RS15520, WP_001295473.1, BC69_RS10930

Subsystem: Others